Lactobacillus agilis strain UMNLA4 (Tjmoutinho/Lactobacillus): Arginine and proline metabolism
Organism: Ligilactobacillus agilis
18 reactions and 15 genes.
The model file names no subsystems; reactions are grouped by the subsystem or pathway that their identifiers have in BiGG, VMH, KEGG or MetaCyc, so a group may be only a fragment of its pathway.

1. gamma-glutamyl-gamma aminobutyric acid dehydrogenase, EC 1.2.1.-
   H2O + NADP + gamma-glutamyl-gamma-butyraldehyde -> NADPH + 2 H+ + gamma-Glutamyl-GABA  (cytosol)
   Genes: 1601_._13_._peg_._249

2. N2-Acetyl-L-ornithine:2-oxoglutarate aminotransferase, EC 2.6.1.11
   2-Oxoglutarate + N-Acetylornithine <-> L-Glutamate + 2-Acetamido-5-oxopentanoate  (cytosol)
   Genes: 1601_._13_._peg_._952

3. ATP:L-glutamate 5-phosphotransferase, EC 2.7.2.11
   ATP + L-Glutamate <-> ADP + L-Glutamyl 5-phosphate  (cytosol)
   Genes: 1601_._13_._peg_._2217

4. L-glutamate-5-semialdehyde:NADP+ 5-oxidoreductase (phosphorylating), EC 1.2.1.41
   NADPH + H+ + L-Glutamyl 5-phosphate -> NADP + Phosphate + L-Glutamate5-semialdehyde  (cytosol)
   Genes: 1601_._13_._peg_._2218

5. L-glutamate 5-semialdehyde dehydratase (spontaneous)
   L-Glutamate5-semialdehyde -> H2O + H+ + 1-Pyrroline-5-carboxylate  (cytosol)

6. L-Proline:NADP+ 5-oxidoreductase, EC 1.5.1.2
   NADP + L-Proline <-> NADPH + 2 H+ + 1-Pyrroline-5-carboxylate  (cytosol)
   Genes: 1601_._13_._peg_._1727

7. L-Proline:NAD+ 5-oxidoreductase, EC 1.5.1.2
   NAD + L-Proline <-> NADH + 2 H+ + 1-Pyrroline-5-carboxylate  (cytosol)
   Genes: 1601_._13_._peg_._1727

8. Acetyl-CoA:L-glutamate N-acetyltransferase, EC 2.3.1.1
   Acetyl-CoA + L-Glutamate -> CoA + H+ + N-Acetyl-L-glutamate  (cytosol)
   Genes: 1601_._13_._peg_._954

9. N2-Acetyl-L-ornithine:L-glutamate N-acetyltransferase, EC 2.3.1.35
   L-Glutamate + N-Acetylornithine <-> Ornithine + N-Acetyl-L-glutamate  (cytosol)
   Genes: 1601_._13_._peg_._954

10. L-ornithine carboxy-lyase (putrescine-forming), EC 4.1.1.17
   Ornithine + H+ -> CO2 + Putrescine  (cytosol)
   Genes: 1601_._13_._peg_._2214 or 1601_._13_._peg_._138

11. L-ornithine ammonia-lyase (cyclizing; L-proline-forming), EC 4.3.1.12
   Ornithine -> NH3 + L-Proline  (cytosol)
   Genes: 1601_._13_._peg_._1403

12. L-Arginine:4-aminobutanoate amidinotransferase, EC 2.1.4.1
   L-Arginine + GABA <-> Ornithine + 4-Guanidinobutanoate  (cytosol)
   Genes: 1601_._13_._peg_._159 or 1601_._13_._peg_._1919

13. Carbamoyl-phosphate:L-ornithine carbamoyltransferase, EC 2.1.3.3
   Ornithine + Carbamoylphosphate -> Phosphate + H+ + Citrulline  (cytosol)
   Genes: 1601_._13_._peg_._951

14. ATP:N-acetyl-L-glutamate 5-phosphotransferase, EC 2.7.2.8
   ATP + N-Acetyl-L-glutamate <-> ADP + n-acetylglutamyl-phosphate  (cytosol)
   Genes: 1601_._13_._peg_._953 or 1601_._13_._peg_._953

15. N-acetyl-L-glutamate-5-semialdehyde:NADP+ 5-oxidoreductase (phosphrylating), EC 1.2.1.38
   NADPH + H+ + n-acetylglutamyl-phosphate -> NADP + Phosphate + 2-Acetamido-5-oxopentanoate  (cytosol)
   Genes: 1601_._13_._peg_._955

16. carbamoyl-phosphate:N2-acetyl-L-ornithine carbamoyltransferase, EC 2.1.3.9
   Carbamoylphosphate + N-Acetylornithine -> Phosphate + H+ + N-Acetyl-L-citrulline  (cytosol)
   Genes: 1601_._13_._peg_._1920

17. 4-aminobutanal:NAD+ 1-oxidoreductase, EC 1.2.1.-, 1.2.1.19, 1.2.1.3
   H2O + NAD + 4-Aminobutanal -> NADH + 2 H+ + GABA  (cytosol)
   Genes: 1601_._13_._peg_._249

18. rxn05126, EC 1.2.1.-
   H2O + NAD + gamma-glutamyl-gamma-butyraldehyde -> NADH + 2 H+ + gamma-Glutamyl-GABA  (cytosol)
   Genes: 1601_._13_._peg_._249